Glycolysis / Gluconeogenesis in Mesosutterella multiformis
Subsystem of 2259133.3 (emmamglass/ProbioticsAndWomensHealth), a genome-scale metabolic model of Mesosutterella multiformis. It holds 18 reactions and 25 genes.
The model file names no subsystems; reactions are grouped by the subsystem or pathway that their identifiers have in BiGG, VMH, KEGG or MetaCyc, so a group may be only a fragment of its pathway.
Identifiers like rub:GBA63_11955 are KEGG genes, often of other species, which seem to stand in for this genome's matching genes.

- Pyruvate + TPP + H+ → CO2 + 2-Hydroxyethyl-ThPP in the cytosol. pyruvate dehydrogenase E1 component alpha subunit (EC 1.2.4.1, 2.2.1.6, 4.1.1.1), encoded by rub:GBA63_11955 or pig:EGT29_17215 or bbay:A4V04_05730.
- Ethanol + NAD ⇌ NADH + H+ + Acetaldehyde in the cytosol. ALCOHOL-DEHYDROG-RXN (EC 1.1.1.1, 1.1.1.71), encoded by dho:Dia5BBH33_05430.
- H2O + NAD + Acetaldehyde ⇌ NADH + Acetate + 2 H+ in the cytosol. Aldehyde Dehydrogenase, Putative (Aldh) (EC 1.2.1.3, 1.2.1.5), encoded by vat:B7L28_07005 or dho:Dia5BBH33_02840.
- CoA + Acetate + ATP ⇌ Acetyl-CoA + ADP + Phosphate in the cytosol. Acetate--Coa Ligase (Adp-Forming) (EC 6.2.1.13), encoded by pho:PH0766.
- CoA + Pyruvate + 2 Oxidizedferredoxin ⇌ CO2 + Acetyl-CoA + H+ + 2 Reducedferredoxin in the cytosol. pyruvate synthase (EC 1.2.7.-, 1.2.7.1), encoded by dtn:DTL3_0629 or lch:Lcho_2150 or sutk:FG381_08220 or sutk:FG381_08210.
- Dihydrolipoamide-E + NAD ⇌ Enzyme N6-(lipoyl)lysine + NADH + H+ in the cytosol. Enzyme N6-(Dihydrolipoyl)Lysine:Nad+ Oxidoreductase; Dihydrolipoyl Dehydrogenase (EC 1.8.1.4), encoded by bbay:A4V04_02980.
- Glucose-1-phosphate ⇌ D-glucose-6-phosphate in the cytosol. Phosphoglucomutase (EC 5.4.2.2, 5.4.2.5), encoded by sutk:FG381_07145 or salx:SALLE_v1c03860.
- D-glucose-6-phosphate ⇌ beta-D-Glucose 6-phosphate in the cytosol. Glucose-6-Phosphate Isomerase (EC 5.1.3.15, 5.3.1.9), encoded by psuw:WQ53_08320 or sutt:SUTMEG_00470.
- beta-D-Glucose 6-phosphate ⇌ D-fructose-6-phosphate in the cytosol. Glucose-6-Phosphate Isomerase (EC 5.3.1.9), encoded by sutt:SUTMEG_00470.
- 6-O-phosphonato-alpha-D-glucopyranose ⇌ 6-O-phosphonato-beta-D-fructofuranose in the cytosol. RXN-6182 (EC 5.3.1.9), encoded by sutt:SUTMEG_00470.
- H2O + 1,6-di-O-phosphonato-beta-D-fructofuranose ⇌ Phosphate + 6-O-phosphonato-beta-D-fructofuranose in the cytosol. D-fructose 1,6-diphosphatase (EC 3.1.3.11), encoded by pfg:AB870_03985.
- Pyrroloquinoline-quinone + Ethanol → Acetaldehyde + PQQH2 in the cytosol. Ethanol:Cytochrome C Oxidoreductase (EC 1.1.2.8), encoded by psc:A458_09460.
- 3-Phosphoglycerate ⇌ 2-Phospho-D-glycerate in the cytosol. 2-Phospho-D-glycerate 2,3-phosphomutase (EC 5.4.2.1, 5.4.2.11, 5.4.2.12), encoded by pig:EGT29_25145.
- 2-Phospho-D-glycerate ⇌ H2O + Phosphoenolpyruvate in the cytosol. 14-3-2-protein (EC 4.2.1.11), encoded by sutt:SUTMEG_06270.
- 1,6-di-O-phosphonato-beta-D-fructofuranose ⇌ Glycerone-phosphate + Glyceraldehyde3-phosphate in the cytosol. 1,6-Diphosphofructose aldolase (EC 4.1.2.13), encoded by sutk:FG381_06510.
- Glyceraldehyde3-phosphate ⇌ Glycerone-phosphate in the cytosol. Triosephosphate Isomerase (EC 5.3.1.1), encoded by tgr:Tgr7_0984.
- NAD + Phosphate + Glyceraldehyde3-phosphate ⇌ 1,3-Bisphospho-D-glycerate + NADH + H+ in the cytosol. 3-phosphoglyceraldehyde dehydrogenase (EC 1.2.1.12, 1.2.1.59), encoded by cvi:CV_0190.
- ATP + 3-Phosphoglycerate ⇌ ADP + 1,3-Bisphospho-D-glycerate in the cytosol. 3-PGK (EC 2.7.2.3), encoded by sutt:SUTMEG_04440 or dsd:GD606_04755.